Pathway: Carbon metabolism - Campylobacter cuniculorum
KEGG pathway ccun01200
Organism: Campylobacter cuniculorum (Prokaryotes > Bacteria > Campylobacterota > Campylobacter)
Derived from the reference map by orthology, which does not show that the pathway is active here.
Class: Pathway map

[Glycolysis, core module involving three-carbon compounds (module M00002, complete in this genome)]
(1) Glycerone phosphate <=> D-Glyceraldehyde 3-phosphate. D-Glyceraldehyde 3-phosphate <=> Glycerone phosphate (R01015, EC 5.3.1.1). Catalysed by triosephosphate isomerase (TIM): tpiA (CCUN_0545).
(2) D-Glyceraldehyde 3-phosphate <=> 3-Phospho-D-glyceroyl phosphate. D-Glyceraldehyde 3-phosphate + Orthophosphate + NAD+ <=> 3-Phospho-D-glyceroyl phosphate + NADH + H+ (R01061, EC 1.2.1.12). Catalysed by glyceraldehyde 3-phosphate dehydrogenase (phosphorylating): gapA (CCUN_0547).
(3) 3-Phospho-D-glyceroyl phosphate <=> 3-Phospho-D-glycerate. ATP + 3-Phospho-D-glycerate <=> ADP + 3-Phospho-D-glyceroyl phosphate (R01512, EC 2.7.2.3). Catalysed by phosphoglycerate kinase: pgk (CCUN_0546).
(4) 3-Phospho-D-glycerate <=> 2-Phospho-D-glycerate. 2-Phospho-D-glycerate <=> 3-Phospho-D-glycerate (R01518, EC 5.4.2.12). Catalysed by 2,3-bisphosphoglycerate-independent phosphoglycerate mutase: pgm (CCUN_1347).
(5) 2-Phospho-D-glycerate <=> Phosphoenolpyruvate. 2-Phospho-D-glycerate <=> Phosphoenolpyruvate + H2O (R00658, EC 4.2.1.11). Catalysed by enolase 1/2/3: eno (CCUN_0235).
(6) Phosphoenolpyruvate => Pyruvate. ATP + Pyruvate <=> ADP + Phosphoenolpyruvate (R00200, EC 2.7.1.40). Catalysed by pyruvate kinase: pykF (CCUN_0168).

[Pentose phosphate pathway, non-oxidative phase, fructose-6P => ribose-5P (module M00007, complete in this genome)]
(1) D-Fructose 6-phosphate + D-Glyceraldehyde 3-phosphate <=> D-Erythrose 4-phosphate + D-Xylulose 5-phosphate (R01067, EC 2.2.1.1). Catalysed by transketolase: tkt (CCUN_1208).
(2) D-Erythrose 4-phosphate + D-Fructose 6-phosphate <=> Sedoheptulose 7-phosphate + D-Glyceraldehyde 3-phosphate. Sedoheptulose 7-phosphate + D-Glyceraldehyde 3-phosphate <=> D-Erythrose 4-phosphate + D-Fructose 6-phosphate (R08575, EC 2.2.1.2). Catalysed by transaldolase: tal (CCUN_1807).
(3) Sedoheptulose 7-phosphate + D-Glyceraldehyde 3-phosphate <=> D-Ribose 5-phosphate + D-Xylulose 5-phosphate (R01641, EC 2.2.1.1). Catalysed by transketolase: tkt.
(4) D-Xylulose 5-phosphate <=> D-Ribulose 5-phosphate. D-Ribulose 5-phosphate <=> D-Xylulose 5-phosphate (R01529, EC 5.1.3.1). Catalysed by ribulose-phosphate 3-epimerase: rpe (CCUN_0396).
(5) D-Ribulose 5-phosphate <=> D-Ribose 5-phosphate. D-Ribose 5-phosphate <=> D-Ribulose 5-phosphate (R01056, EC 5.3.1.6). Catalysed by ribose 5-phosphate isomerase B: rpiB (CCUN_0565).

[Entner-Doudoroff pathway, glucose-6P => glyceraldehyde-3P + pyruvate (module M00008, complete in this genome)]
(1) beta-D-Glucose 6-phosphate => D-Glucono-1,5-lactone 6-phosphate. beta-D-Glucose 6-phosphate + NADP+ <=> D-Glucono-1,5-lactone 6-phosphate + NADPH + H+ (R02736, EC 1.1.1.363, 1.1.1.49). Catalysed by glucose-6-phosphate 1-dehydrogenase: zwf (CCUN_0849).
(2) D-Glucono-1,5-lactone 6-phosphate => 6-Phospho-D-gluconate. D-Glucono-1,5-lactone 6-phosphate + H2O <=> 6-Phospho-D-gluconate (R02035, EC 3.1.1.31). Catalysed by 6-phosphogluconolactonase: pgl (CCUN_0850).
(3) 6-Phospho-D-gluconate => 2-Dehydro-3-deoxy-6-phospho-D-gluconate. 6-Phospho-D-gluconate <=> 2-Dehydro-3-deoxy-6-phospho-D-gluconate + H2O (R02036, EC 4.2.1.12). Catalysed by phosphogluconate dehydratase: edd (CCUN_0848).
(4) 2-Dehydro-3-deoxy-6-phospho-D-gluconate <=> D-Glyceraldehyde 3-phosphate + Pyruvate (R05605, EC 4.1.2.14). Catalysed by 2-dehydro-3-deoxyphosphogluconate aldolase / (4S)-4-hydroxy-2-oxoglutarate aldolase: eda (CCUN_0847).

[Serine biosynthesis, glycerate-3P => serine (module M00020, complete in this genome)]
(1) 3-Phospho-D-glycerate => 3-Phosphonooxypyruvate. 3-Phospho-D-glycerate + NAD+ <=> 3-Phosphonooxypyruvate + NADH + H+ (R01513, EC 1.1.1.95). Catalysed by D-3-phosphoglycerate dehydrogenase / 2-oxoglutarate reductase: serA (CCUN_0921).
(2) 3-Phosphonooxypyruvate => O-Phospho-L-serine. O-Phospho-L-serine + 2-Oxoglutarate <=> 3-Phosphonooxypyruvate + L-Glutamate (R04173, EC 2.6.1.52). Catalysed by phosphoserine aminotransferase: serC (CCUN_1692).
(3) O-Phospho-L-serine => L-Serine. O-Phospho-L-serine + H2O <=> L-Serine + Orthophosphate (R00582, EC 3.1.3.3). Catalysed by phosphoserine phosphatase: serB (CCUN_1808).

[Citrate cycle, first carbon oxidation, oxaloacetate => 2-oxoglutarate (module M00010, complete in this genome)]
(1) Oxaloacetate + Acetyl-CoA <=> Citrate. Citrate + CoA <=> Acetyl-CoA + H2O + Oxaloacetate (R00351, EC 2.3.3.1, 2.3.3.5). Catalysed by citrate synthase: gltA (CCUN_0366); 2-methylcitrate synthase: prpC (CCUN_1640).
(2) Citrate => Isocitrate. Citrate <=> cis-Aconitate + H2O (R01325, EC 4.2.1.3). Catalysed by aconitate hydratase 2 / 2-methylisocitrate dehydratase: acnB (CCUN_0828). Then: Isocitrate <=> cis-Aconitate + H2O (R01900, EC 4.2.1.3). Catalysed by aconitate hydratase 2 / 2-methylisocitrate dehydratase: acnB. Alternatively: Citrate <=> Isocitrate (R01324, EC 4.2.1.3). Catalysed by aconitate hydratase 2 / 2-methylisocitrate dehydratase: acnB.
(3) Isocitrate => 2-Oxoglutarate. Isocitrate + NADP+ <=> Oxalosuccinate + NADPH + H+ (R01899, EC 1.1.1.42). Catalysed by isocitrate dehydrogenase: icd (CCUN_1052). Then: Oxalosuccinate <=> 2-Oxoglutarate + CO2 (R00268, EC 1.1.1.42). Catalysed by isocitrate dehydrogenase: icd. Alternatively: Isocitrate + NADP+ <=> 2-Oxoglutarate + CO2 + NADPH + H+ (R00267, EC 1.1.1.42). Catalysed by isocitrate dehydrogenase: icd.

[Cysteine biosynthesis, serine => cysteine (module M00021, complete in this genome)]
(1) L-Serine => O-Acetyl-L-serine. L-Serine + Acetyl-CoA <=> O-Acetyl-L-serine + CoA (R00586, EC 2.3.1.30). Catalysed by serine O-acetyltransferase: cysE (CCUN_0905).
(2) O-Acetyl-L-serine + Hydrogen sulfide => L-Cysteine. O-Acetyl-L-serine + Hydrogen sulfide <=> L-Cysteine + Acetate (R00897, EC 2.5.1.47). Catalysed by cysteine synthase: cysK (CCUN_1065), CCUN_1229.

[Phosphate acetyltransferase-acetate kinase pathway, acetyl-CoA => acetate (module M00579, complete in this genome)]
(1) Acetyl-CoA <=> Acetyl phosphate. Acetyl-CoA + Orthophosphate <=> CoA + Acetyl phosphate (R00230, EC 2.3.1.8). Catalysed by phosphate acetyltransferase: pta (CCUN_0788).
(2) Acetyl phosphate <=> Acetate. ATP + Acetate <=> ADP + Acetyl phosphate (R00315, EC 2.7.2.1). Catalysed by acetate kinase: ackA (CCUN_0787).

[Reductive pentose phosphate cycle (Calvin cycle) (module M00165, partly present)]
(1) CO2 + D-Ribulose 1,5-bisphosphate => 3-Phospho-D-glycerate. Reaction R00024. No gene is listed for this step.
(2) 3-Phospho-D-glycerate <=> 3-Phospho-D-glyceroyl phosphate. Reaction R01512 (pgk), as in step 3 of module M00002.
(3) 3-Phospho-D-glyceroyl phosphate <=> D-Glyceraldehyde 3-phosphate. Reaction R01061 (gapA), as in step 2 of module M00002.
(4) D-Glyceraldehyde 3-phosphate <=> Glycerone phosphate. Reaction R01015 (tpiA), as in step 1 of module M00002.
(5) D-Glyceraldehyde 3-phosphate + Glycerone phosphate <=> D-Fructose 1,6-bisphosphate. D-Fructose 1,6-bisphosphate <=> Glycerone phosphate + D-Glyceraldehyde 3-phosphate (R01068, EC 4.1.2.13). Catalysed by fructose-bisphosphate aldolase, class II: fbaA (CCUN_0605).
(6) D-Fructose 1,6-bisphosphate => D-Fructose 6-phosphate. D-Fructose 1,6-bisphosphate + H2O <=> D-Fructose 6-phosphate + Orthophosphate (R00762, EC 3.1.3.11). Catalysed by fructose-1,6-bisphosphatase I: fbp (CCUN_1025).
(7) D-Fructose 6-phosphate + D-Glyceraldehyde 3-phosphate <=> D-Erythrose 4-phosphate + D-Xylulose 5-phosphate. Reaction R01067 (tkt), as in step 1 of module M00007.
(8) D-Erythrose 4-phosphate + Glycerone phosphate => Sedoheptulose 1,7-bisphosphate. Sedoheptulose 1,7-bisphosphate <=> Glycerone phosphate + D-Erythrose 4-phosphate (R01829, EC 4.1.2.13). Catalysed by fructose-bisphosphate aldolase, class II: fbaA.
(9) From the product of step 7: D-Erythrose 4-phosphate + D-Fructose 6-phosphate <=> Sedoheptulose 7-phosphate + D-Glyceraldehyde 3-phosphate. Reaction R08575 (tal), as in step 2 of module M00007.
(10) From the product of step 8: Sedoheptulose 1,7-bisphosphate => Sedoheptulose 7-phosphate. Reaction R01845. No gene is listed for this step.
(11) Sedoheptulose 7-phosphate + D-Glyceraldehyde 3-phosphate <=> D-Ribose 5-phosphate + D-Xylulose 5-phosphate. Reaction R01641 (tkt), as in step 3 of module M00007.
(12) D-Ribose 5-phosphate <=> D-Ribulose 5-phosphate. Reaction R01056 (rpiB), as in step 5 of module M00007.
(13) From the product of step 11: D-Xylulose 5-phosphate <=> D-Ribulose 5-phosphate. Reaction R01529 (rpe), as in step 4 of module M00007.
(14) D-Ribulose 5-phosphate => D-Ribulose 1,5-bisphosphate. Reaction R01523. No gene is listed for this step.

[Pentose phosphate pathway (Pentose phosphate cycle) (module M00004, partly present)]
(1) beta-D-Glucose 6-phosphate => D-Glucono-1,5-lactone 6-phosphate. Reaction R02736 (zwf), as in step 1 of module M00008. Alternatively: beta-D-Glucose 6-phosphate + NAD+ <=> D-Glucono-1,5-lactone 6-phosphate + NADH + H+ (R10907, EC 1.1.1.363). Catalysed by glucose-6-phosphate 1-dehydrogenase: zwf.
(2) D-Glucono-1,5-lactone 6-phosphate => 6-Phospho-D-gluconate. Reaction R02035 (pgl), as in step 2 of module M00008.
(3) 6-Phospho-D-gluconate => D-Ribulose 5-phosphate. Reaction R01528 or R10221. No gene is listed for this step.
(4) D-Ribulose 5-phosphate <=> D-Xylulose 5-phosphate. Reaction R01529 (rpe), as in step 4 of module M00007.
(5) From the product of step 3: D-Ribulose 5-phosphate <=> D-Ribose 5-phosphate. Reaction R01056 (rpiB), as in step 5 of module M00007.
(6) D-Ribose 5-phosphate + D-Xylulose 5-phosphate <=> Sedoheptulose 7-phosphate + D-Glyceraldehyde 3-phosphate. Reaction R01641 (tkt), as in step 3 of module M00007.
(7) Sedoheptulose 7-phosphate + D-Glyceraldehyde 3-phosphate <=> D-Erythrose 4-phosphate + D-Fructose 6-phosphate. Reaction R08575 (tal), as in step 2 of module M00007.
(8) D-Erythrose 4-phosphate + D-Xylulose 5-phosphate <=> D-Fructose 6-phosphate + D-Glyceraldehyde 3-phosphate. Reaction R01067 (tkt), as in step 1 of module M00007.
(9) D-Fructose 6-phosphate <=> alpha-D-Glucose 6-phosphate. alpha-D-Glucose 6-phosphate <=> D-Fructose 6-phosphate (R13199, EC 5.3.1.9). Catalysed by glucose-6-phosphate isomerase: pgi (CCUN_0053), pgiB (CCUN_0852).
(10) alpha-D-Glucose 6-phosphate <=> beta-D-Glucose 6-phosphate (R02739, EC 5.3.1.9). Catalysed by glucose-6-phosphate isomerase: pgi, pgiB.

[Citrate cycle (TCA cycle, Krebs cycle) (module M00009, partly present)]
(1) Acetyl-CoA + Oxaloacetate <=> Citrate. Reaction R00351 (gltA, prpC), as in step 1 of module M00010.
(2) Citrate => Isocitrate. Reaction R01325 (acnB), as in step 2 of module M00010. Then: Reaction R01900 (acnB), as in step 2 of module M00010. Alternatively: Reaction R01324 (acnB), as in step 2 of module M00010.
(3) Isocitrate => 2-Oxoglutarate. Reaction R01899 (icd), as in step 3 of module M00010. Then: Reaction R00268 (icd), as in step 3 of module M00010. Alternatively: Reaction R00267 (icd), as in step 3 of module M00010.
(4) 2-Oxoglutarate + Enzyme N6-(lipoyl)lysine => [Dihydrolipoyllysine-residue succinyltransferase] S-succinyldihydrolipoyllysine. Reaction R00621 then R03316 or R01700. No gene is listed for this step.
(5) [Dihydrolipoyllysine-residue succinyltransferase] S-succinyldihydrolipoyllysine => Succinyl-CoA + Enzyme N6-(dihydrolipoyl)lysine. Reaction R02570. No gene is listed for this step.
(6) Enzyme N6-(dihydrolipoyl)lysine => Enzyme N6-(lipoyl)lysine. Reaction R07618. No gene is listed for this step.
* Alternative to steps 4-5: 2-Oxoglutarate <=> Succinyl-CoA. 2 Reduced ferredoxin + Succinyl-CoA + CO2 + 2 H+ <=> 2 Oxidized ferredoxin + 2-Oxoglutarate + CoA (R01197, EC 1.2.7.11, 1.2.7.3). Catalysed by 2-oxoglutarate/2-oxoacid ferredoxin oxidoreductase subunit alpha: oorA (CCUN_1047); 2-oxoglutarate/2-oxoacid ferredoxin oxidoreductase subunit beta: oorB (CCUN_1046); 2-oxoglutarate ferredoxin oxidoreductase subunit delta: oorD (CCUN_1048); 2-oxoglutarate ferredoxin oxidoreductase subunit gamma: oorC (CCUN_1045).
(7) Succinyl-CoA <=> Succinate. ATP + Succinate + CoA <=> ADP + Orthophosphate + Succinyl-CoA (R00405, EC 6.2.1.5). Catalysed by succinyl-CoA synthetase alpha subunit: sucD (CCUN_1049); succinyl-CoA synthetase beta subunit: sucC (CCUN_1050).
(8) Succinate <=> Fumarate. Reaction R02164. No gene is listed for this step.
(9) Fumarate <=> (S)-Malate. (S)-Malate <=> Fumarate + H2O (R01082, EC 4.2.1.2). Catalysed by fumarate hydratase subunit alpha: CCUN_0059; fumarate hydratase subunit beta: CCUN_0058.
(10) (S)-Malate => Oxaloacetate. (S)-Malate + NAD+ <=> Oxaloacetate + NADH + H+ (R00342, EC 1.1.1.37). Catalysed by malate dehydrogenase: mdh (CCUN_1051). Alternatively: (S)-Malate + Quinone <=> Oxaloacetate + Hydroquinone (R00361, EC 1.1.5.4). Catalysed by malate dehydrogenase (quinone): mqo (CCUN_0167).

[Reductive citrate cycle (Arnon-Buchanan cycle) (module M00173, partly present)]
(1) Acetyl-CoA <=> Pyruvate. 2 Reduced ferredoxin + Acetyl-CoA + CO2 + 2 H+ <=> 2 Oxidized ferredoxin + Pyruvate + CoA (R01196, EC 1.2.7.1, 1.2.7.11). Catalysed by 2-oxoglutarate/2-oxoacid ferredoxin oxidoreductase subunit alpha: oorA; 2-oxoglutarate/2-oxoacid ferredoxin oxidoreductase subunit beta: oorB; pyruvate-ferredoxin/flavodoxin oxidoreductase: por (CCUN_0067). Alternatively: Pyruvate + CoA + Oxidized flavodoxin <=> Acetyl-CoA + CO2 + Reduced flavodoxin (R10866, EC 1.2.8.1). Catalysed by pyruvate-ferredoxin/flavodoxin oxidoreductase: por.
(2) Pyruvate => Phosphoenolpyruvate. Reaction R00199 or R00206. No gene is listed for this step.
(3) Phosphoenolpyruvate => Oxaloacetate. Reaction R00345. No gene is listed for this step.
* Alternative to steps 2-3: Pyruvate => Oxaloacetate. ATP + Pyruvate + HCO3- <=> ADP + Orthophosphate + Oxaloacetate (R00344, EC 6.4.1.1). Catalysed by pyruvate carboxylase subunit A: pycA (CCUN_1252); pyruvate carboxylase subunit B: pycB (CCUN_0911).
(4) Oxaloacetate <=> (S)-Malate. Reaction R00342 (mdh), as in step 10 of module M00009.
(5) (S)-Malate <=> Fumarate. Reaction R01082 (CCUN_0059, CCUN_0058), as in step 9 of module M00009.
(6) Fumarate <=> Succinate. Reaction R02164 or R00402. No gene is listed for this step.
(7) Succinate <=> Succinyl-CoA. Reaction R00405 (sucD, sucC), as in step 7 of module M00009.
(8) Succinyl-CoA <=> 2-Oxoglutarate. Reaction R01197 (oorA, oorB, oorD, oorC), as in the alternative to steps 4-5 of module M00009.
(9) 2-Oxoglutarate <=> Isocitrate. Reaction R00267 (icd), as in step 3 of module M00010.
(10) Isocitrate => cis-Aconitate. Reaction R01900 (acnB), as in step 2 of module M00010.
(11) cis-Aconitate => Citrate. Reaction R01325 (acnB), as in step 2 of module M00010.
(12) Citrate => (3S)-Citryl-CoA. Reaction R01322. No gene is listed for this step.
(13) (3S)-Citryl-CoA => Oxaloacetate + Acetyl-CoA. Reaction R00354. No gene is listed for this step.

[Methylcitrate cycle (module M00982, partly present)]
(1) Oxaloacetate + Propanoyl-CoA <=> 2-Methylcitrate. 2-Methylcitrate + CoA <=> Propanoyl-CoA + Oxaloacetate + H2O (R00931, EC 2.3.3.5). Catalysed by 2-methylcitrate synthase: prpC.
(2) 2-Methylcitrate => 2-Methyl-trans-aconitate. Reaction R11263. No gene is listed for this step.
(3) 2-Methyl-trans-aconitate => (Z)-But-2-ene-1,2,3-tricarboxylate. Reaction R11264. No gene is listed for this step.
* Alternative to steps 2-3: 2-Methylcitrate => (Z)-But-2-ene-1,2,3-tricarboxylate. 2-Methylcitrate <=> (Z)-But-2-ene-1,2,3-tricarboxylate + H2O (R04424, EC 4.2.1.79). Catalysed by 2-methylcitrate dehydratase: prpD (CCUN_1641).
(4) (Z)-But-2-ene-1,2,3-tricarboxylate <=> (2S,3R)-3-Hydroxybutane-1,2,3-tricarboxylate. (2S,3R)-3-Hydroxybutane-1,2,3-tricarboxylate <=> (Z)-But-2-ene-1,2,3-tricarboxylate + H2O (R04425, EC 4.2.1.99). Catalysed by aconitate hydratase 2 / 2-methylisocitrate dehydratase: acnB.
(5) (2S,3R)-3-Hydroxybutane-1,2,3-tricarboxylate <=> Succinate. (2S,3R)-3-Hydroxybutane-1,2,3-tricarboxylate <=> Pyruvate + Succinate (R00409, EC 4.1.3.30). Catalysed by methylisocitrate lyase: prpB (CCUN_1639).
(6) Succinate <=> Fumarate. Reaction R02164. No gene is listed for this step.
(7) Fumarate <=> (S)-Malate. Reaction R01082 (CCUN_0059, CCUN_0058), as in step 9 of module M00009.
(8) (S)-Malate => Oxaloacetate. Reaction R00342 (mdh), as in step 10 of module M00009. Alternatively: Reaction R00361 (mqo), as in step 10 of module M00009.

[Further reactions]
* Acetyl-CoA => Malonyl-CoA. ATP + Acetyl-CoA + HCO3- <=> ADP + Orthophosphate + Malonyl-CoA (R00742, EC 6.4.1.2). Catalysed by acetyl-CoA carboxylase, biotin carboxylase subunit: accC (CCUN_0537); acetyl-CoA carboxylase carboxyl transferase subunit alpha: accA (CCUN_1354); acetyl-CoA carboxylase carboxyl transferase subunit beta: accD (CCUN_1788); acetyl-CoA carboxylase biotin carboxyl carrier protein: accB (CCUN_0538).
* alpha-D-Glucose => alpha-D-Glucose 6-phosphate. ATP + alpha-D-Glucose <=> ADP + alpha-D-Glucose 6-phosphate (R01786, EC 2.7.1.2). Catalysed by glucokinase: glk (CCUN_0851).
* Hydrogen peroxide => Oxygen. 2 Hydrogen peroxide <=> Oxygen + 2 H2O (R00009, EC 1.11.1.6). Catalysed by catalase: katA (CCUN_1680).
* Glycine => L-Serine. 5,10-Methylenetetrahydrofolate + Glycine + H2O <=> Tetrahydrofolate + L-Serine (R00945, EC 2.1.2.1). Catalysed by glycine hydroxymethyltransferase: glyA (CCUN_0158).
* Acetate => Acetyl-CoA. ATP + Acetate + CoA <=> AMP + Diphosphate + Acetyl-CoA (R00235, EC 6.2.1.1). Catalysed by acetyl-CoA synthetase: acs (CCUN_0055).
* 10-Formyltetrahydrofolate => 5,10-Methenyltetrahydrofolate. 5,10-Methenyltetrahydrofolate + H2O <=> 10-Formyltetrahydrofolate + H+ (R01655, EC 3.5.4.9). Catalysed by methylenetetrahydrofolate dehydrogenase (NADP+) / methenyltetrahydrofolate cyclohydrolase: folD (CCUN_0991).
* 5,10-Methenyltetrahydrofolate => 5,10-Methylenetetrahydrofolate. 5,10-Methylenetetrahydrofolate + NADP+ <=> 5,10-Methenyltetrahydrofolate + NADPH (R01220, EC 1.5.1.5). Catalysed by methylenetetrahydrofolate dehydrogenase (NADP+) / methenyltetrahydrofolate cyclohydrolase: folD.
* 5,10-Methylenetetrahydrofolate => 5-Methyltetrahydrofolate. 5-Methyltetrahydrofolate + NAD+ <=> 5,10-Methylenetetrahydrofolate + NADH + H+ (R07168, EC 1.5.1.54). Catalysed by methylenetetrahydrofolate reductase (NADH): metF (CCUN_0301).
* Oxaloacetate => Phosphoenolpyruvate. ATP + Oxaloacetate <=> ADP + Phosphoenolpyruvate + CO2 (R00341, EC 4.1.1.49). Catalysed by phosphoenolpyruvate carboxykinase (ATP): pckA (CCUN_0912).
* (S)-Malate <=> Pyruvate + CO2. (S)-Malate + NADP+ <=> Pyruvate + CO2 + NADPH + H+ (R00216, EC 1.1.1.40). Catalysed by malate dehydrogenase (oxaloacetate-decarboxylating)(NADP+): mez (CCUN_0534).
* D-Ribose 5-phosphate <=> 5-Phospho-alpha-D-ribose 1-diphosphate. ATP + D-Ribose 5-phosphate <=> AMP + 5-Phospho-alpha-D-ribose 1-diphosphate (R01049, EC 2.7.6.1). Catalysed by ribose-phosphate pyrophosphokinase: prs (CCUN_1071).
* alpha-D-Glucose 6-phosphate <=> beta-D-Fructose 6-phosphate (R02740, EC 5.3.1.9). Catalysed by glucose-6-phosphate isomerase: pgi, pgiB.
* L-Serine => Ammonia + Pyruvate. L-Serine <=> Pyruvate + Ammonia (R00220, EC 4.3.1.19). Catalysed by threonine dehydratase: ilvA (CCUN_0821).
* Formate => CO2. Formate + NAD+ <=> H+ + CO2 + NADH (R00519, EC 1.17.1.9). Catalysed by formate dehydrogenase major subunit: fdhA (CCUN_1465); formate dehydrogenase iron-sulfur subunit: fdhB (CCUN_1464); formate dehydrogenase subunit gamma: fdhC (CCUN_1463).

[Modules complete in this genome]
* Serine biosynthesis, glycerate-3P => serine (M00020)
* Cysteine biosynthesis, serine => cysteine (M00021)
* Citrate cycle, first carbon oxidation, oxaloacetate => 2-oxoglutarate (M00010)
* Glycolysis, core module involving three-carbon compounds (M00002)
* PRPP biosynthesis, ribose-5P => PRPP (M00005)
* Pentose phosphate pathway, non-oxidative phase, fructose-6P => ribose-5P (M00007)
* Entner-Doudoroff pathway, glucose-6P => glyceraldehyde-3P + pyruvate (M00008)
* Phosphate acetyltransferase-acetate kinase pathway, acetyl-CoA => acetate (M00579)
* Pyruvate oxidation, pyruvate => acetyl-CoA (M00307)
